317018.4 (emmamglass/ProbioticsAndWomensHealth), a genome-scale metabolic model of Nesterenkonia sandarakina: subsystems with one or two reactions
The model file names no subsystems; reactions are grouped by the subsystem or pathway that their identifiers have in BiGG, VMH, KEGG or MetaCyc, so a group may be only a fragment of its pathway.
The model names genes by KEGG entries, such as hpel:HZS54_10725. These are probably homologs, not this organism's own genes.

Sphingolipid metabolism
- H2O + Sulfatide <-> Sulfate + Cerebroside + H+ in the cytosol. Sulfatide sulfohydrolase (EC 3.1.6.1, 3.1.6.8), encoded by hpel:HZS54_10725 or vir:X953_15095.
- Ceramide + H2O <-> Sphingoid + Fatty acid in the cytosol. N-Acylsphingosine amidohydrolase (EC 3.5.1.23), encoded by nfr:ERS450000_03561.

Steroid hormone biosynthesis
- Estrone 3-sulfate + H2O -> Estrone + Sulfate + H+ in the cytosol. Estrone 3-sulfate sulfohydrolase (EC 3.1.6.1, 3.1.6.2), encoded by hpel:HZS54_10725 or vir:X953_15095.

superpathway of cytosolic glycolysis (plants), pyruvate dehydrogenase and TCA cycle
- NAD + CoA + 2-Oxoglutarate <-> NADH + Succinyl-CoA + CO2 in the cytosol. 2-Oxoglutarate dehydrogenase complex (EC 1.2.1.M9, 1.2.4.2, 1.8.1.4), encoded by cig:E7741_09965 or mac:MA_1652 or cthm:CFE_2278 or nbr:O3I_019205 or aai:AARI_20280 or mlu:Mlut_13320.

Styrene degradation
- Acrylamide + H2O -> Acrylate + NH3 in the cytosol. Acrylamidase (EC 3.5.1.4), encoded by lagg:B0E33_10030 or mvq:MYVA_1393 or huw:FPZ11_07495 or brr:C1N80_00930 or cig:E7741_00220.
- 3-Vinylcatechol + O2 -> 2-Hydroxy-6-oxoocta-2,4,7-trienoate + H+ in the cytosol. rxn03704 (EC 1.13.11.2), encoded by blut:EW640_09480.

D-Alanine metabolism
- L-Alanine <-> D-Alanine in the cytosol. ALAR (EC 5.1.1.1), encoded by cig:E7741_04520 or krh:KRH_06630.
- ATP + 2 D-Alanine -> ADP + Phosphate + H+ + Ala-Ala in the cytosol. ALAALAr (EC 6.3.2.4), encoded by cig:E7741_09490.

Phenylpropanoid biosynthesis
- beta-D-Glucosyl-2-coumarinate + H2O <-> 2-Coumarinate + beta-D-Glucose in the cytosol. Beta-D-Glucosyl-2-Coumarinate Glucohydrolase (EC 3.2.1.21), encoded by serw:FY030_06850 or now:GBF35_11770 or noa:BKM31_32915 or mfol:DXT68_14260 or lxl:KDY119_00151 or msm:MSMEG_5144.
- 5-Hydroxyferuloyl-CoA + S-Adenosyl-L-methionine <-> Sinapoyl-CoA + S-Adenosyl-homocysteine + H+ in the cytosol. S-Adenosyl-L-Methionine:Caffeoyl-Coa 3-O-Methyltransferase (EC 2.1.1.104), encoded by aac:Aaci_0664.

glycerol degradation V
- Glycerone + Phosphoenolpyruvate -> Pyruvate + Glycerone-phosphate in the cytosol. Phosphoenolpyruvate:glycerone phosphotransferase (EC 2.7.1.121), encoded by ara:Arad_7536 or ead:OV14_a1235 or mwa:E4K62_05805 or sacg:FDZ84_06215.

unsaturated, even numbered fatty acid beta-oxidation
- 3-Hydroxybutanoyl-CoA <-> H2O + Crotonyl-CoA in the cytosol. Atech2 (EC 4.2.1.119, 4.2.1.17, 4.2.1.55), encoded by dex:HWD60_13890 or ari:UM93_11460 or mick:B1A86_00001210.

molybdenum cofactor biosynthesis
- Molybdopterin + ATP <-> 5'-O-{[({[(5aR,8R,9aR)-2-amino-4-oxo-6-sulfanyl-7-sulfido-3,5,5a,8,9a,10-hexahydro-4H-pyrano[3,2-g]pteridin-8-yl]methoxy}phosphinato)oxy]phosphinato}adenosine + PPi in the cytosol. ATP:molybdopterin adenylyltransferase (EC 2.7.7.75), encoded by mtho:MOTHE_c21860.
- Molybdate + 5'-O-{[({[(5aR,8R,9aR)-2-amino-4-oxo-6-sulfanyl-7-sulfido-3,5,5a,8,9a,10-hexahydro-4H-pyrano[3,2-g]pteridin-8-yl]methoxy}phosphinato)oxy]phosphinato}adenosine + H+ <-> Mo-molybdopterin + H2O + AMP in the cytosol. Adenylyl-Molybdopterin:Molybdate Molybdate Transferase (Amp-Forming) (EC 2.10.1.1), encoded by lxl:KDY119_02433 or aai:AARI_04680 or iva:Isova_2221 or salb:XNR_0123 or sacc:EYD13_19135 or ntp:CRH09_32160.

beta-alanine biosynthesis II
- ATP + CoA + Propionate -> Propionyl-CoA + PPi + AMP + H+ in the cytosol. Propionate--Coa Ligase (EC 6.2.1.1, 6.2.1.17), encoded by mlu:Mlut_02890 or azz:DEW08_02685 or ary:ATC04_05125 or rch:RUM_09930 or thc:TCCBUS3UF1_8380 or acry:AC20117_08375 or mlu:Mlut_14120.

pyruvate fermentation to acetate and lactate I
- NAD + CoA + Pyruvate <-> NADH + CO2 + Acetyl-CoA in the cytosol. Pyruvate Dehydrogenase (EC 1.2.1.-, 1.2.1.M10, 1.2.4.1), encoded by ari:UM93_12275 or mac:MA_1652 or kfv:AS188_05130 or cthm:CFE_2278 or nbr:O3I_019205 or nbg:DV706_12425 or kfv:AS188_12135 or blut:EW640_10980 or kii:KocCE7_01590 or krs:EQG70_15345 or mlu:Mlut_13320 or nae:BHE16_09030 or kfv:AS188_05140.

Lysine degradation
- 5-Oxopentanoate + H2O + NAD <-> Glutarate + NADH + 2 H+ in the cytosol. glutarate-semialdehyde:NAD+ oxidoreductase (EC 1.2.1.20), encoded by msm:MSMEG_2488 or aef:GEV26_01030 or aul:DCC27_007985 or kfv:AS188_05910 or aum:AURMO_00333.

Ascorbate and aldarate metabolism
- L-Galactose + NAD <-> L-Galactono-1,4-lactone + NADH + H+ in the cytosol. L-Galactose:Nad+ 1-Oxidoreductase (EC 1.1.1.122, 1.1.1.316), encoded by sdv:BN159_1445 or hmn:HM131_02040 or ble:BleG1_0470 or tap:GZ22_00265.
- Glucurone + 2 H2O + NAD <-> D-Glucarate + NADH + 3 H+ in the cytosol. D-Glucuronolactone:NAD+ oxidoreductase (EC 1.2.1.3), encoded by nda:Ndas_1930 or sld:T261_0279 or bme:BMEII0141.

base-degraded thiamine salvage
- NH3 + Toxopyrimidine -> (4-amino-2-methylpyrimidin-5-yl)methanaminium + H2O + H+ in the cytosol. 4-amino-5-aminomethyl-2-methylpyrimidine aminohydrolase (EC 3.5.99.2), encoded by bri:FDF13_03570 or paus:NCTC13651_02140.

Aminoacyl-tRNA biosynthesis
- Glu-tRNA(Gln) + H2O + ATP + L-Glutamine <-> Gln-tRNA(Gln) + ADP + Phosphate + L-Glutamate + H+ in the cytosol. Glu-Trna(Gln):L-Glutamine Amido-Ligase(Adp-Forming) (EC 6.3.5.7), encoded by rsa:RSal33209_1290 or art:Arth_1306 or cig:E7741_13175 or arth:C3B78_06275.
- Asn-tRNA(Asn) + ADP + Phosphate + L-Glutamate + 2 H+ <-> Asp-tRNA(Asn) + H2O + ATP + L-Glutamine in the cytosol. Asp-tRNA(Asn):L-glutamine amido-ligase (ADP-forming) (EC 6.3.5.6), encoded by rsa:RSal33209_1290 or art:Arth_1306 or cig:E7741_13175 or arth:C3B78_06275.

Biosynthesis of type II polyketide products
- (S)-DNPA + 2 H+ <-> 5-Deoxodihydrokalafungin in the cytosol. rxn04527, encoded by cai:Caci_6496.
- Plicamycin -> 4'-keto-mithramycin + 2 H+ in the cytosol. R09354, encoded by ag:CAK50787.

acetyl-CoA fermentation to butanoate II
- 3-Hydroxybutanoyl-CoA + NADP <-> NADPH + H+ + Acetoacetyl-CoA in the cytosol. (S)-3-Hydroxybutanoyl-CoA:NADP+ oxidoreductase (EC 1.1.1.157, 1.1.1.36), encoded by kfv:AS188_15775 or svi:Svir_28730 or kfv:AS188_15805 or mick:B1A86_00010050.

L-idonate degradation
- L-Idonate + NADP <-> 5-Dehydrogluconate + NADPH + H+ in the cytosol. L-Idonate:NADP oxidoreductase (EC 1.1.1.128, 1.1.1.264), encoded by krs:EQG70_17685.

4-hydroxyphenylacetate degradation
- 4-Hydroxy-2-ketopimelate <-> Pyruvate + 4-Oxobutanoate in the cytosol. 4-Hydroxy-2-Oxo-Heptandioate Succinate Semialdehyde-Lyase (Pyruvate-Forming) (EC 4.1.2.-, 4.1.2.52), encoded by now:GBF35_46565.

Ethylbenzene degradation
- Benzoyl acetyl-CoA + CoA <-> Benzoyl-CoA + Acetyl-CoA in the cytosol. R05506 (EC 2.3.1.-, 2.3.1.16), encoded by acry:AC20117_01625 or cef:CE0673.

Carbon fixation pathways in prokaryotes
- NADP + Propionyl-CoA <-> NADPH + H+ + Acrylyl-CoA in the cytosol. Propanoyl-Coa:Nadp+ 2-Oxidoreductase, Nucleus (EC 1.3.1.-, 1.3.1.84), encoded by sur:STAUR_8160 or niy:FQ775_13560 or huw:FPZ11_13605.

Steroid degradation
- 3-HSA + O2 + FMNH2 -> 3,4-Dihydroxy-9,10-secoandrosta-1,3,5(10)-triene-9,17-dione + H2O + FMN in the cytosol. 3-Hydroxy-9,10-Secoandrosta-1,3,5(10)-Triene-9,17-Dione,Fmnh2:Oxygen Oxidoreductase (EC 1.14.14.12), encoded by ssyi:EKG83_18725.

cyanate degradation
- H+ + H2CO3 <-> H2O + CO2 in the cytosol. Carbonic acid hydro-lyase (EC 4.2.1.1), encoded by ach:Achl_1253 or alg:AQULUS_11450.

superpathway of seleno-compound metabolism
- O-Acetyl-L-serine + Selenide <-> Selenocysteine + Acetate in the cytosol. O3-Acetyl-L-serine acetate-lyase (adding hydrogen sulfide) (EC 2.5.1.47), encoded by pfla:Pflav_073950 or nae:BHE16_01895.

Isoflavonoid biosynthesis
- Vestitone + NADP <-> 2'-Hydroformononetin + NADPH + 2 H+ in the cytosol. 2',7-dihydroxy-4',5'-methylenedioxyisoflavone reductase (EC 1.3.1.45), encoded by gez:FE251_03535.

S-methyl-5'-thioadenosine degradation III
- H2O + H+ + 5-Methylthioadenosine <-> 5'-Deoxy-5'-methylthioinosine + NH3 in the cytosol. S-Methyl-5'-Thioadenosine Amidohydrolase (EC 3.5.4.31), encoded by afs:AFR_03880.

Tropane, piperidine and pyridine alkaloid biosynthesis
- N-Methylputrescine + O2 -> 1-Methylpyrrolinium + NH3 + H2O2 in the cytosol. Primary-Amine Oxidase (EC 1.4.3.21), encoded by lse:F1C12_07225.
- H2O + O2 + Cadaverine -> 5-Aminopentanal + NH3 + H2O2 in the cytosol. Primary-Amine Oxidase (EC 1.4.3.21), encoded by lse:F1C12_07225.

methanol oxidation to carbon dioxide
- (1S,2R,3R,4S,5S,6R)-2,3,4,5,6-pentahydroxycyclohexyl 2-{[N-acetyl-S-(hydroxymethyl)-L-cysteinyl]amino}-2-deoxy-alpha-D-glucopyranoside + NAD <-> S-Formylmycothiol + NADH + H+ in the cytosol. S-(Hydroxymethyl)Mycothiol:Nad+ Oxidoreductase (EC 1.1.1.306), encoded by bfa:Bfae_21860 or psni:NIBR502771_07390.

Taurine and hypotaurine metabolism
- ATP + Acetate <-> ADP + Acetylphosphate in the cytosol. Acetate Kinase (Ec:2.7.2.1) (EC 2.7.2.15), encoded by achr:C2U31_11105.
- Taurine + (5-L-Glutamyl)-peptide <-> 5-Glutamyl-taurine + Peptide in the cytosol. (5-L-Glutamyl)-Peptide:Taurine 5-Glutamyltransferase (EC 2.3.2.2), encoded by cig:E7741_11700 or bly:A2T55_01575.

Atrazine degradation
- Hydroxyatrazine + H2O + H+ <-> N-Isopropylammelide + Ethylamine in the cytosol. 4-(Ethylamino)-2-Hydroxy-6-(Isopropylamino)-1,3,5-Triazine Ethylaminohydrolase (EC 3.5.4.43, 3.5.99.3), encoded by ssm:Spirs_1220.
- 2-Chloro-4-hydroxy-6-amino-1,3,5-triazine + H2O <-> Ammelide + H+ + Cl- in the cytosol. 4-(Ethylamino)-2-Hydroxy-6-(Isopropylamino)-1,3,5-Triazine Ethylaminohydrolase (EC 3.5.99.3), encoded by ssm:Spirs_1220.

citrate lyase activation
- ATP + Dephospho-CoA <-> 2'-(5''-triphosphoribosyl)-3'-dephospho-CoA + Adenine in the cytosol. Atp:3'-Dephospho-Coa 5-Triphosphoribosyltransferase (EC 2.4.2.52, 2.7.8.25), encoded by auh:AWM75_07060.

Biosynthesis of ansamycins
- Isobutyryl-CoA + N-desmethyl-4,5-desepoxy-maytansinol <-> N-demethyl--4,5-desepoxy-ansamitocin P-3 + CoA in the cytosol. R09854, encoded by ami:Amir_3191 or apre:CNX65_16235.
- Aminofructose 6-phosphate + ribose-5-phosphate <-> Iminoerythrose 4-phosphate + Sedoheptulose7-phosphate in the cytosol. 1-deoxy-1-imino-D-erythrose 4-phosphate synthase (EC 2.2.1.1), encoded by arq:BWQ92_21800.

Phosphonate and phosphinate metabolism
- Demethylphosphinothricin + Acetyl-CoA <-> N-Adpt + CoA + H+ in the cytosol. acetyl-CoA:demethylphosphinothricin N-acetyltransferase (EC 2.3.1.-, 2.3.1.183), encoded by sxi:SXIM_43020.

Ether lipid metabolism
- Plasmenylethanolamine + H2O <-> 2-Acyl-1-(1-alkenyl)-sn-glycero-3-phosphate + H+ + Aminoethanol in the cytosol. R07385 (EC 3.1.4.4), encoded by bue:BRPE67_BCDS02640.

Dioxin degradation
- SALC + NADH + O2 + 2 H+ -> H2O + NAD + CO2 + Catechol in the cytosol. Salicylate Nadh Oxygen Oxidoreductase 1 Hydroxylating Decarboxylating (EC 1.14.13.1), encoded by bgq:X265_28735.

Polycyclic aromatic hydrocarbon degradation
- 1-Hydroxy-2-naphthoate + NADH + O2 + 2 H+ -> H2O + NAD + CO2 + 1,2-Naphthalenediol in the cytosol. 1-Hydroxy-2-Naphthoate,Nadh:Oxygen Oxidoreductase (2-Hydroxylating, Decarboxylating) (EC 1.14.13.1, 1.14.13.135), encoded by bgq:X265_28735.

gallate degradation II
- Gallate + O2 -> 2-Pyrone-4,6-dicarboxylate + H2O + H+ in the cytosol. Gallate:oxygen 3,4-oxidoreductase (decyclizing) (EC 1.13.11.3), encoded by gar:AOZ07_02310 or kpl:KPaMU14_09975.

enterobacterial common antigen biosynthesis
- UDP-N-acetylglucosamine + Undecaprenylphosphate <-> Undecaprenyl diphospho N-acetyl-glucosamine + UMP in the cytosol. Udp-N-Acetyl-D-Glucosamine:Undecaprenyl-Phosphate N-Acetyl-D-Glucosamine Phosphotransferase (EC 2.7.8.33), encoded by cig:E7741_09815 or gur:Gura_3046.

Carbon fixation in photosynthetic organisms
- D-fructose-6-phosphate + Glyceraldehyde3-phosphate <-> D-Xylulose5-phosphate + D-Erythrose4-phosphate in the cytosol. Transketolase, Putative (EC 2.2.1.1), encoded by arq:BWQ92_21800.
- D-Erythrose4-phosphate + Glycerone-phosphate <-> Sedoheptulose 1,7-bisphosphate in the cytosol. Sedoheptulose 1,7-Bisphosphate D-Glyceraldehyde-3-Phosphate-Lyase (EC 4.1.2.-, 4.1.2.13), encoded by glu:F0M17_01075.

Clavulanic acid biosynthesis
- Clavulanate-9-aldehyde + NADPH + H+ <-> Clavulanate + NADP in the cytosol. clavulanate:NADP+ oxidoreductase, encoded by sclf:BB341_07840.

N-Glycan biosynthesis
- H+ + GDP-mannose + Dolichyl phosphate <-> Dolichyl phosphate D-mannose + GDP in the cytosol. GDPmannose:dolichyl-phosphate O-beta-D-mannosyltransferase (EC 2.4.1.83), encoded by ach:Achl_1930 or wwe:P147_WWE3C01G0083.

Penicillin and cephalosporin biosynthesis
- Cephalosporin C + H2O <-> Deacetylcephalosporin C + Acetate + H+ in the cytosol. Cephalosporin-C acetylhdrolase (EC 3.1.1.41), encoded by rtn:A6122_2795.

Biosynthesis of vancomycin group antibiotics
- dTDP-3-amino-2,3,6-trideoxy-D-threo-hexopyranos-4-ulose + S-Adenosyl-L-methionine -> dTDP-3-amino-2,3,6-trideoxy-C-methyl-D-erythro-hexopyranos-4-ulose + S-Adenosyl-homocysteine + H+ in the cytosol. rxn04476, encoded by ahm:TL08_05820.

Biosynthesis of 12-, 14- and 16-membered macrolides
- dTDP-6-deoxy-D-allose + 5-O-beta-D-Mycaminosyltylonolide <-> Demethyllactenocin + dTDP in the cytosol. rxn04312 (EC 2.4.1.317), encoded by ag:CAA06512.

Biosynthesis of siderophore group nonribosomal peptides
- 2,3-Dihydroxy-2,3-dihydrobenzoate + NAD -> 2,3-Dihydroxybenzoate + NADH + H+ in the cytosol. (2S,3S)-2,3-dihydro-2,3-dihydroxybenzoate:NAD+ oxidoreductase (EC 1.3.1.28), encoded by nbr:O3I_033285.

iron reduction and absorption
- 2 Fe2+ [extracellular] <-> 2 Fe2+ [cytosol]. RXN-9458.ce, no gene assigned.

L-lysine biosynthesis I
- Pyruvate + L-Aspartate4-semialdehyde -> 2 H2O + H+ + Dihydrodipicolinate in the cytosol. Dihydrodipicolinic Acid Synthase (EC 4.2.1.52), no gene assigned.